NAD metabolism in Staphylococcus aureus M0695
Subsystem of AGORA2 Staphylococcus aureus M0695, a genome-scale metabolic model of Staphylococcus aureus M0695, version 2.01. It holds 10 reactions and 8 genes.

- ATP + NAD+ → ADP + H+ + NADP+ in the cytosol. NAD Kinase (EC 2.7.1.23), encoded by B461_RS12655.
- dTTP + NAD+ → dTDP + H+ + NADP+ in the cytosol. NAD kinase (dTTP) (EC 2.7.1.23), encoded by B461_RS12655.
- phosphate + N-Ribosylnicotinamide ⇌ H+ + Nicotinamide + alpha-D-Ribose 1-phosphate in the cytosol. Purine-Nucleoside Phosphorylase (EC 2.4.2.-, 2.4.2.1), encoded by B461_RS04575 or B461_RS06440.
- H2O + Nicotinamide → Nicotinate + Ammonium in the cytosol. nicotinamidase (EC 3.5.1.19), encoded by B461_RS17300.
- H+ + Nicotinate + 5-Phospho-alpha-D-ribose 1-diphosphate → Nicotinate D-ribonucleotide + Diphosphate in the cytosol. NAPRTase (EC 2.4.2.11), encoded by B461_RS17275.
- ATP + H+ + Nicotinate D-ribonucleotide → Deamino-NAD+ + Diphosphate in the cytosol. Nicotinate-Nucleotide Adenylyltransferase (EC 2.7.7.1, 2.7.7.18), encoded by 1213725.3.1493_4.peg.
- ATP + Deamino-NAD+ + Ammonium → AMP + H+ + NAD+ + Diphosphate in the cytosol. NAD synthase (nh3) (EC 6.3.1.5, 6.3.5.1), encoded by 1213725.3.1806.peg.
- 5,6-Dimethylbenzimidazole + Nicotinate D-ribonucleotide → N1-(5-Phospho-alpha-D-ribosyl)-5,6-dimethylbenzimidazole + H+ + Nicotinate in the cytosol. Nicotinate-nucleotide dimethylbenzimidazole phosphoribosyltransferase (EC 2.4.2.21), no gene assigned.
- H+ + Nicotinate + alpha-D-Ribose 1-phosphate ⇌ Nicotinate D-ribonucleoside + phosphate in the cytosol. nucleotide phosphatase (EC 2.4.2.1), encoded by B461_RS06440 or B461_RS04575.
- H2O + Nicotinate D-ribonucleotide → Nicotinate D-ribonucleoside + phosphate in the cytosol. Nicotinate D-Ribonucleotide Phosphohydrolase (EC 3.1.3.-, 3.1.3.5), encoded by B461_RS09355.

Genes: B461_RS12655, 1213725.3.1806.peg, B461_RS17275, B461_RS17300, 1213725.3.1493_4.peg, B461_RS06440, B461_RS04575, B461_RS09355